Spontaneous in Lactiplantibacillus plantarum WCFS1
Subsystem of model_Lplantarum_diamond_fast_sampler (BioSystemsUM/merlinv4_paper), a genome-scale metabolic model of Lactiplantibacillus plantarum WCFS1. It holds 127 reactions and 3 genes.

1. Aldoifosfamide <=> Isophosphoramide mustard + Acrolein (R08289__in)
   Aldoifosfamide <-> Acrolein + Isophosphoramide mustard  (inside)

2. Aldophosphamide <=> Phosphoramide mustard + Acrolein (R08279__in)
   Aldophosphamide <-> Acrolein + Phosphoramide mustard  (inside)

3. 2-Aminobut-2-enoate + H2O <=> 2-Oxobutanoate + Ammonia (R08637__in)
   H2O + 2-Aminobut-2-enoate <-> 2-Oxobutanoate + Ammonia  (inside)

4. 2-Iminobutanoate + H2O <=> 2-Oxobutanoate + Ammonia (R11098__in), EC 3.5.99.10, 4.3.1.19
   H2O + 2-Iminobutanoate <-> 2-Oxobutanoate + Ammonia  (inside)

5. 7-(Dihydroxymethyl)bacteriochlorophyllide c <=> Bacteriochlorophyllide e + H2O (R11709__in), EC 1.17.98.2
   7-(Dihydroxymethyl)bacteriochlorophyllide c <-> H2O + Bacteriochlorophyllide e  (inside)

6. (9Z,15Z)-(13S)-12,13-Epoxyoctadeca-9,11,15-trienoic acid + H2O <=> 9-Hydroxy-12-oxo-10(E),15(Z)-octadecadienoic acid (R12140__in)
   H2O + (9Z,15Z)-(13S)-12,13-Epoxyoctadeca-9,11,15-trienoic acid <-> 9-Hydroxy-12-oxo-10(E),15(Z)-octadecadienoic acid  (inside)

7. 6alpha-Hydroxygermacra-1(10),4,11(13)-trien-12-oate <=> Costunolide + H2O (R12132__in), EC 1.14.14.150
   6alpha-Hydroxygermacra-1(10),4,11(13)-trien-12-oate <-> H2O + Costunolide  (inside)

8. 5-Oxo-1,2-campholide <=> [(1R)-2,2,3-Trimethyl-5-oxocyclopent-3-enyl]acetate (R10022__in)
   5-Oxo-1,2-campholide <-> [(1R)-2,2,3-Trimethyl-5-oxocyclopent-3-enyl]acetate  (inside)

9. Abieta-7,13-dien-18,18-diol <=> Abietal + H2O (R10078__in), EC 1.14.14.145
   Abieta-7,13-dien-18,18-diol <-> H2O + Abietal  (inside)

10. Tetrangomycin <=> Tetrangulol + H2O (R06650__in)
   Tetrangomycin <-> H2O + Tetrangulol  (inside)

11. 6alpha,8beta-Dihydroxygermacra-1(10),4,11(13)-trien-12-oate <=> Eupatolide + H2O (R12268__in), EC 1.14.14.169
   6alpha,8beta-Dihydroxygermacra-1(10),4,11(13)-trien-12-oate <-> H2O + Eupatolide  (inside)

12. 2,4,5-Trichloro-2,5-cyclohexadiene-1-ol <=> 2,5-Dichlorophenol + Hydrochloric acid (R05484__in)
   2,4,5-Trichloro-2,5-cyclohexadiene-1-ol <-> 2,5-Dichlorophenol + Hydrochloric acid  (inside)

13. 2,4-Dichloro-2,5-dihydro-5-oxofuran-2-acetate <=> cis-2-Chloro-4-carboxymethylenebut-2-en-1,4-olide + Hydrochloric acid (R10097__in)
   2,4-Dichloro-2,5-dihydro-5-oxofuran-2-acetate <-> cis-2-Chloro-4-carboxymethylenebut-2-en-1,4-olide + Hydrochloric acid  (inside)

14. 2-Chloro-2,5-dihydro-5-oxofuran-2-acetate <=> cis-4-Carboxymethylenebut-2-en-4-olide + Hydrochloric acid (R04500__in)
   2-Chloro-2,5-dihydro-5-oxofuran-2-acetate <-> cis-4-Carboxymethylenebut-2-en-4-olide + Hydrochloric acid  (inside)

15. 1,2,4-Trichlorobenzene + Hydrochloric acid <=> 1,3,4,6-Tetrachloro-1,4-cyclohexadiene (R05483__in)
   Hydrochloric acid + 1,2,4-Trichlorobenzene <-> 1,3,4,6-Tetrachloro-1,4-cyclohexadiene  (inside)

16. 5-(N-Methyl-4,5-dihydro-1H-pyrrol-2-yl)pyridin-2-ol + H2O <=> 6-Hydroxypseudooxynicotine (R11049__in), EC 1.5.3.5, 1.5.3.6
   H2O + 5-(N-Methyl-4,5-dihydro-1H-pyrrol-2-yl)pyridin-2-ol <-> 6-Hydroxypseudooxynicotine  (inside)

17. Ammonia + HCO3- <=> Carbamate + H2O (R12185__in), EC 2.7.2.2
   Ammonia + HCO3- <-> H2O + Carbamate  (inside)

18. Carbamate <=> Ammonia + CO2 (R07316__in), EC 4.2.1.104, 3.5.1.110
   Carbamate <-> Ammonia + CO2  (inside)

19. Deacetylisoipecoside <=> Demethylisoalangiside (R05889__in)
   Deacetylisoipecoside <-> Demethylisoalangiside  (inside)

20. 6-Hydroxyprotopine <=> Dihydrosanguinarine + 2 H2O (R04701__in)
   6-Hydroxyprotopine <-> 2 H2O + Dihydrosanguinarine  (inside)

21. 8alpha-Hydroxygermacra-1(10),4,11(13)-trien-12-oate <=> 8-epi-Inunolide + H2O (R12274__in), EC 1.14.14.170
   8alpha-Hydroxygermacra-1(10),4,11(13)-trien-12-oate <-> 8-epi-Inunolide + H2O  (inside)

22. 4-Carboxy-2-hydroxy-6-methoxy-6-oxohexa-2,4-dienoate <=> 2-Pyrone-4,6-dicarboxylate + Methanol (R09274__in)
   4-Carboxy-2-hydroxy-6-methoxy-6-oxohexa-2,4-dienoate <-> 2-Pyrone-4,6-dicarboxylate + Methanol  (inside)

23. 2,4-Dihydroxycinnamoyl-CoA <=> Umbelliferone + CoA (R12310__in)
   2,4-Dihydroxycinnamoyl-CoA <-> Umbelliferone + CoA  (inside)

24. Dehydroalanine <=> 2-Iminopropanoate (R11100__in), EC 4.3.1.17
   Dehydroalanine <-> 2-Iminopropanoate  (inside)
   Genes: lp_0505 or lp_0506

25. 2-Iminopropanoate + H2O <=> Pyruvate + Ammonia (R11099__in), EC 3.5.99.10, 4.3.1.17
   H2O + 2-Iminopropanoate <-> Ammonia + Pyruvate  (inside)
   Genes: lp_0505 or lp_0506

26. Dehydroalanine + H2O <=> Pyruvate + Ammonia (R08698__in)
   H2O + Dehydroalanine <-> Ammonia + Pyruvate  (inside)

27. (S)-2,3,4,5-Tetrahydropyridine-2-carboxylate + H2O <=> L-2-Aminoadipate 6-semialdehyde (R02317__in), EC 1.2.1.31, 1.4.1.18
   H2O + (S)-2,3,4,5-Tetrahydropyridine-2-carboxylate <-> L-2-Aminoadipate 6-semialdehyde  (inside)

28. (2R,3R)-3-Methylglutamyl-5-semialdehyde-N6-lysine <=> L-Pyrrolysine + H2O (R10013__in)
   (2R,3R)-3-Methylglutamyl-5-semialdehyde-N6-lysine <-> H2O + L-Pyrrolysine  (inside)

29. (1R,2S)-Naphthalene 1,2-oxide <=> 1-Naphthol (R07009__in)
   (1R,2S)-Naphthalene 1,2-oxide <-> 1-Naphthol  (inside)

30. (1S,2R)-Naphthalene 1,2-oxide <=> 1-Naphthol (R07010__in)
   (1S,2R)-Naphthalene 1,2-oxide <-> 1-Naphthol  (inside)

31. 5-Hydroxyisourate + H+ + H2O <=> (R)(-)-Allantoin + CO2 (R06063__in)
   H2O + H+ + 5-Hydroxyisourate <-> (R)(-)-Allantoin + CO2  (inside)

32. (E)-Phenylacetaldoxime <=> (Z)-Phenylacetaldehyde oxime (R10041__in), EC 1.14.14.44
   (E)-Phenylacetaldoxime <-> (Z)-Phenylacetaldehyde oxime  (inside)

33. Dopamine quinone <=> 2-Descarboxy-cyclo-dopa (R08833__in)
   Dopamine quinone <-> 2-Descarboxy-cyclo-dopa  (inside)

34. 2-Descarboxy-cyclo-dopa + Betalamic acid <=> 2-Descarboxy-betanidin + H2O (R08834__in)
   Betalamic acid + 2-Descarboxy-cyclo-dopa <-> H2O + 2-Descarboxy-betanidin  (inside)

35. C-13(2)-Carboxypyropheophorbide a <=> Pyropheophorbide a + CO2 (R08976__in), EC 3.1.1.82
   C-13(2)-Carboxypyropheophorbide a <-> Pyropheophorbide a + CO2  (inside)

36. (1R,6R)-1,4,5,5a,6,9-Hexahydrophenazine-1,6-dicarboxylate + Oxygen <=> (1R,10aS)-1,4,10,10a-Tetrahydrophenazine-1-carboxylate + Hydrogen peroxide + CO2 (R11570__in)
   Oxygen + (1R,6R)-1,4,5,5a,6,9-Hexahydrophenazine-1,6-dicarboxylate <-> (1R,10aS)-1,4,10,10a-Tetrahydrophenazine-1-carboxylate + Hydrogen peroxide + CO2  (inside)

37. (1R,10aS)-1,4,10,10a-Tetrahydrophenazine-1-carboxylate <=> (1R)-1,4,5,10-Tetrahydrophenazine-1-carboxylate (R11571__in)
   (1R,10aS)-1,4,10,10a-Tetrahydrophenazine-1-carboxylate <-> (1R)-1,4,5,10-Tetrahydrophenazine-1-carboxylate  (inside)

38. (1R)-1,4,5,10-Tetrahydrophenazine-1-carboxylate + Oxygen <=> 5,10-Dihydrophenazine + Hydrogen peroxide + CO2 (R11572__in)
   Oxygen + (1R)-1,4,5,10-Tetrahydrophenazine-1-carboxylate <-> 5,10-Dihydrophenazine + Hydrogen peroxide + CO2  (inside)

39. 5,10-Dihydrophenazine + Oxygen <=> Phenazine + Hydrogen peroxide (R11573__in)
   Oxygen + 5,10-Dihydrophenazine <-> Phenazine + Hydrogen peroxide  (inside)

40. 2-Aminomalonate semialdehyde <=> Aminoacetaldehyde + CO2 (R06830__in), EC 1.1.1.276, 1.1.1.387
   2-Aminomalonate semialdehyde <-> Aminoacetaldehyde + CO2  (inside)

41. (E)-2-Methylpropanal oxime <=> (Z)-2-Methylpropanal oxime (R10034__in), EC 1.14.14.41
   (E)-2-Methylpropanal oxime <-> (Z)-2-Methylpropanal oxime  (inside)

42. Deacetylipecoside <=> Demethylalangiside (R05887__in)
   Deacetylipecoside <-> Demethylalangiside  (inside)

43. 5-Hydroxyisourate + H+ + H2O <=> (S)-Allantoin + CO2 (R06064__in)
   H2O + H+ + 5-Hydroxyisourate <-> (S)-Allantoin + CO2  (inside)

44. Strictosidine aglycone <=> Dialdehyde (R05844__in)
   Strictosidine aglycone <-> Dialdehyde  (inside)

45. Dialdehyde + H+ <=> 4,21-Dehydrocorynantheine aldehyde + H2O (R05845__in)
   H+ + Dialdehyde <-> H2O + 4,21-Dehydrocorynantheine aldehyde  (inside)

46. 4,21-Dehydrocorynantheine aldehyde <=> 4,21-Dehydrogeissoschizine (R05824__in)
   4,21-Dehydrocorynantheine aldehyde <-> 4,21-Dehydrogeissoschizine  (inside)

47. 4,21-Dehydrogeissoschizine <=> Cathenamine (R05846__in)
   4,21-Dehydrogeissoschizine <-> Cathenamine  (inside)

48. 1,6,6-Trimethyl-2,7-dioxabicyclo[3.2.2]nonan-3-one <=> 4,5-Dihydro-5,5-dimethyl-4-(3-oxobutyl)furan-2(3H)-one (R04578__in)
   1,6,6-Trimethyl-2,7-dioxabicyclo[3.2.2]nonan-3-one <-> 4,5-Dihydro-5,5-dimethyl-4-(3-oxobutyl)furan-2(3H)-one  (inside)

49. 1-(Methylnitrosoamino)-4-(3-pyridinyl)-1,4-butanediol <=> 5-(3-Pyridyl)-2-hydroxytetrahydrofuran + N-Nitrosomethanamine (R09434__in)
   1-(Methylnitrosoamino)-4-(3-pyridinyl)-1,4-butanediol <-> N-Nitrosomethanamine + 5-(3-Pyridyl)-2-hydroxytetrahydrofuran  (inside)

50. 4-Hydroxy-4-(methylnitrosoamino)-1-(3-pyridinyl)-1-butanone <=> 4-Oxo-1-(3-pyridyl)-1-butanone + N-Nitrosomethanamine (R09433__in)
   4-Hydroxy-4-(methylnitrosoamino)-1-(3-pyridinyl)-1-butanone <-> N-Nitrosomethanamine + 4-Oxo-1-(3-pyridyl)-1-butanone  (inside)

51. 2-Amino-3-oxo-4-phosphonooxybutyrate <=> 3-Amino-2-oxopropyl phosphate + CO2 (R07406__in), EC 1.1.1.262
   2-Amino-3-oxo-4-phosphonooxybutyrate <-> 3-Amino-2-oxopropyl phosphate + CO2  (inside)

52. (4R)-7-Hydroxy-4-isopropenyl-7-methyl-2-oxo-oxepanone <=> (3R)-3-Isopropenyl-6-oxoheptanoate (R09392__in), EC 1.14.13.105
   (4R)-7-Hydroxy-4-isopropenyl-7-methyl-2-oxo-oxepanone <-> (3R)-3-Isopropenyl-6-oxoheptanoate  (inside)

53. (Z)-3-Ureidoacrylate peracid + NADH + H+ <=> Ureidoacrylate + NAD+ + H2O (R09981__in)
   H+ + NADH + (Z)-3-Ureidoacrylate peracid <-> H2O + NAD+ + Ureidoacrylate  (inside)

54. Chanoclavine-I aldehyde + H+ <=> 6,8-Dimethyl-6,7,8,9-tetradehydroergoline + H2O (R12094__in)
   H+ + Chanoclavine-I aldehyde <-> H2O + 6,8-Dimethyl-6,7,8,9-tetradehydroergoline  (inside)

55. Aurachin B + H2O <=> 3,4-Dihydroxy-2-methy-4-[(2E,6E)-farnesyl]-3,4-dihydroquinoline 1-oxide (R11148__in), EC 1.1.1.394
   H2O + Aurachin B <-> 3,4-Dihydroxy-2-methy-4-[(2E,6E)-farnesyl]-3,4-dihydroquinoline 1-oxide  (inside)

56. L-Hydroxyarginine <=> Guanidine + (S)-1-Pyrroline-5-carboxylate + H2O (R10082__in), EC 1.14.20.7
   L-Hydroxyarginine <-> H2O + Guanidine + (S)-1-Pyrroline-5-carboxylate  (inside)

57. 7-O-Acetylsalutaridinol <=> Thebaine + Acetate (R04769__in), EC 4.2.99.24
   7-O-Acetylsalutaridinol <-> Acetate + Thebaine  (inside)

58. 2-Aminobut-2-enoate <=> 2-Iminobutanoate (R11101__in), EC 4.3.1.19
   2-Aminobut-2-enoate <-> 2-Iminobutanoate  (inside)

59. Aminoacetone + CO2 <=> L-2-Amino-3-oxobutanoic acid (R03758__in), EC 1.1.1.381
   Aminoacetone + CO2 <-> L-2-Amino-3-oxobutanoic acid  (inside)

60. (4S)-7-Hydroxy-4-isopropenyl-7-methyl-2-oxo-oxepanone <=> (3S)-3-Isopropenyl-6-oxoheptanoate (R09391__in), EC 1.14.13.105
   (4S)-7-Hydroxy-4-isopropenyl-7-methyl-2-oxo-oxepanone <-> (3S)-3-Isopropenyl-6-oxoheptanoate  (inside)

61. (5aS)-5,5a-Dihydrophenazine-1,6-dicarboxylate <=> 5,10-Dihydrophenazine-1,6-dicarboxylate (R11574__in)
   (5aS)-5,5a-Dihydrophenazine-1,6-dicarboxylate <-> 5,10-Dihydrophenazine-1,6-dicarboxylate  (inside)

62. 5,10-Dihydrophenazine-1,6-dicarboxylate + Oxygen <=> Phenazine-1,6-dicarboxylic acid + Hydrogen peroxide (R11575__in)
   Oxygen + 5,10-Dihydrophenazine-1,6-dicarboxylate <-> Phenazine-1,6-dicarboxylic acid + Hydrogen peroxide  (inside)

63. 5-Formyl-2-furoate + H2O <=> 5-(Dihydroxymethyl)furan-2-carboxylate (R10856__in), EC 1.1.3.47
   H2O + 5-Formyl-2-furoate <-> 5-(Dihydroxymethyl)furan-2-carboxylate  (inside)

64. 2,5-Diaminopyrimidine nucleoside triphosphate <=> 2,5-Diamino-6-(5'-triphosphoryl-3',4'-trihydroxy-2'-oxopentyl)-amino-4-oxopyrimidine (R05048__in), EC 3.5.4.16
   2,5-Diaminopyrimidine nucleoside triphosphate <-> 2,5-Diamino-6-(5'-triphosphoryl-3',4'-trihydroxy-2'-oxopentyl)-amino-4-oxopyrimidine  (inside)
   Genes: lp_3297

65. 7,8-Dihydroneopterin 3'-triphosphate + H2O <=> 2,5-Diamino-6-(5'-triphosphoryl-3',4'-trihydroxy-2'-oxopentyl)-amino-4-oxopyrimidine (R04639__in), EC 3.5.4.16
   H2O + 7,8-Dihydroneopterin 3'-triphosphate <-> 2,5-Diamino-6-(5'-triphosphoryl-3',4'-trihydroxy-2'-oxopentyl)-amino-4-oxopyrimidine  (inside)
   Genes: lp_3297

66. S-Sulfinatoglutathione + H2O <=> Glutathione + Sulfite (R11947__in), EC 1.13.11.18
   H2O + S-Sulfinatoglutathione <-> Sulfite + Glutathione  (inside)

67. Selenodiglutathione + Glutathione <=> Glutathioselenol + Glutathione disulfide (R09368__in)
   Selenodiglutathione + Glutathione <-> Glutathione disulfide + Glutathioselenol  (inside)

68. Selenite + 4 Glutathione + 2 H+ <=> Selenodiglutathione + Glutathione disulfide + 3 H2O (R09367__in)
   2 H+ + Selenite + 4 Glutathione <-> Glutathione disulfide + 3 H2O + Selenodiglutathione  (inside)

69. Indole-3-acetaldoxime N-oxide + Glutathione <=> S-[(E)-N-Hydroxy(indol-3-yl)acetimidoyl]-L-glutathione + H2O (R11736__in), EC 1.14.14.45
   Indole-3-acetaldoxime N-oxide + Glutathione <-> H2O + S-[(E)-N-Hydroxy(indol-3-yl)acetimidoyl]-L-glutathione  (inside)

70. Glutathione + Formaldehyde <=> S-(Hydroxymethyl)glutathione (R06982__in), EC 4.4.1.22
   Formaldehyde + Glutathione <-> S-(Hydroxymethyl)glutathione  (inside)

71. 1-aci-Nitro-2-phenylethane + Glutathione <=> S-[(Z)-N-Hydroxy(phenyl)acetimidoyl]-L-glutathione + H2O (R11739__in), EC 1.14.14.45
   1-aci-Nitro-2-phenylethane + Glutathione <-> H2O + S-[(Z)-N-Hydroxy(phenyl)acetimidoyl]-L-glutathione  (inside)

72. Furan-2,5-dicarbaldehyde + H2O <=> 5-(Dihydroxymethyl)furan-2-carbaldehyde (R10854__in), EC 1.1.3.47
   H2O + Furan-2,5-dicarbaldehyde <-> 5-(Dihydroxymethyl)furan-2-carbaldehyde  (inside)

73. 4-Aminobutyraldehyde <=> 1-Pyrroline + H2O (R07408__in), EC 2.6.1.82
   4-Aminobutyraldehyde <-> H2O + 1-Pyrroline  (inside)

74. (10aS)-10,10a-Dihydrophenazine-1-carboxylate <=> 5,10-Dihydrophenazine-1-carboxylate (R11576__in)
   (10aS)-10,10a-Dihydrophenazine-1-carboxylate <-> 5,10-Dihydrophenazine-1-carboxylate  (inside)

75. 5,10-Dihydrophenazine-1-carboxylate + Oxygen <=> Phenazine-1-carboxylate + Hydrogen peroxide (R11577__in)
   Oxygen + 5,10-Dihydrophenazine-1-carboxylate <-> Phenazine-1-carboxylate + Hydrogen peroxide  (inside)

76. 2 Monodehydroascorbate <=> Dehydroascorbate + Ascorbate (R03186__in), EC 1.11.1.11
   2 Monodehydroascorbate <-> Ascorbate + Dehydroascorbate  (inside)

77. Ascorbate <=> L-xylo-Hexulonolactone (R00647__in), EC 1.1.3.8
   Ascorbate <-> L-xylo-Hexulonolactone  (inside)

78. Ascorbate + 2 Ferricytochrome c <=> Dehydroascorbate + 2 Ferrocytochrome c + 2 H+ (R07679__in), EC 1.3.2.3
   2 Ferricytochrome c + Ascorbate <-> 2 H+ + 2 Ferrocytochrome c + Dehydroascorbate  (inside)

79. Nitroxyl + 2 Ferrocytochrome c + Oxygen + H+ <=> Nitrite + 2 Ferricytochrome c + H2O (R10914__in), EC 1.7.3.6
   Oxygen + H+ + 2 Ferrocytochrome c + Nitroxyl <-> H2O + 2 Ferricytochrome c + Nitrite  (inside)

80. Trypanothione + Dehydroascorbate <=> Trypanothione disulfide + Ascorbate (R08358__in)
   Trypanothione + Dehydroascorbate <-> Trypanothione disulfide + Ascorbate  (inside)

81. Trypanothione + Tryparedoxin disulfide <=> Trypanothione disulfide + Tryparedoxin (R08361__in)
   Trypanothione + Tryparedoxin disulfide <-> Trypanothione disulfide + Tryparedoxin  (inside)

82. L-Dopachrome + 3,4-Dihydroxy-L-phenylalanine <=> 2-Carboxy-2,3-dihydro-5,6-dihydroxyindole + Dopaquinone (R03672__in)
   L-Dopachrome + 3,4-Dihydroxy-L-phenylalanine <-> 2-Carboxy-2,3-dihydro-5,6-dihydroxyindole + Dopaquinone  (inside)

83. Dopaquinone <=> 2-Carboxy-2,3-dihydro-5,6-dihydroxyindole (R02962__in)
   Dopaquinone <-> 2-Carboxy-2,3-dihydro-5,6-dihydroxyindole  (inside)

84. 2-Carboxy-2,3-dihydro-5,6-dihydroxyindole + Betalamic acid <=> Betanidin + H2O (R08821__in)
   2-Carboxy-2,3-dihydro-5,6-dihydroxyindole + Betalamic acid <-> H2O + Betanidin  (inside)

85. Dopaxanthin quinone <=> Betanidin (R08829__in)
   Dopaxanthin quinone <-> Betanidin  (inside)

86. Liquiritigenin + [Reduced NADPH---hemoprotein reductase] + Oxygen <=> Licodione + [Oxidized NADPH---hemoprotein reductase] + H2O (R07198__in), EC 1.14.14.162
   Oxygen + Liquiritigenin + [Reduced NADPH---hemoprotein reductase] <-> H2O + [Oxidized NADPH---hemoprotein reductase] + Licodione  (inside)

87. N-Methylmyosmine + H2O <=> Pseudooxynicotine (R11176__in)
   H2O + N-Methylmyosmine <-> Pseudooxynicotine  (inside)

88. 6-Hydroxyhexan-6-olide <=> Adipate semialdehyde (R05098__in)
   6-Hydroxyhexan-6-olide <-> Adipate semialdehyde  (inside)

89. Iminoarginine + H2O <=> 5-Guanidino-2-oxopentanoate + Ammonia (R11017__in), EC 1.4.99.6
   H2O + Iminoarginine <-> Ammonia + 5-Guanidino-2-oxopentanoate  (inside)

90. 4-[(Hydroxymethyl)nitrosoamino]-1-(3-pyridinyl)-1-butanone <=> 4-(Nitrosoamino)-1-(3-pyridinyl)-1-butanone + Formaldehyde (R09431__in)
   4-[(Hydroxymethyl)nitrosoamino]-1-(3-pyridinyl)-1-butanone <-> Formaldehyde + 4-(Nitrosoamino)-1-(3-pyridinyl)-1-butanone  (inside)

91. alpha-[3-[(Hydroxymethyl)nitrosoamino]propyl]-3-pyridinemethanol <=> alpha-[3-(Nitrosoamino)propyl]-3-pyridinemethanol + Formaldehyde (R09432__in)
   alpha-[3-[(Hydroxymethyl)nitrosoamino]propyl]-3-pyridinemethanol <-> alpha-[3-(Nitrosoamino)propyl]-3-pyridinemethanol + Formaldehyde  (inside)

92. Formaldehyde + Mycothiol <=> S-(Hydroxymethyl)mycothiol (R10302__in)
   Formaldehyde + Mycothiol <-> S-(Hydroxymethyl)mycothiol  (inside)

93. Hydroxymethylbilane <=> Uroporphyrinogen I + H2O (R03166__in)
   Hydroxymethylbilane <-> H2O + Uroporphyrinogen I  (inside)

94. (13S,14R)-1,8-Dihydroxy-13-O-acetyl-N-methylcanadine <=> 4'-O-Desmethyl-3-O-acetylpapaveroxine + H+ (R11691__in)
   (13S,14R)-1,8-Dihydroxy-13-O-acetyl-N-methylcanadine <-> H+ + 4'-O-Desmethyl-3-O-acetylpapaveroxine  (inside)

95. Dihydrochanoclavine-I aldehyde + H+ <=> 6,8-Dimethyl-6,7-didehydroergoline + H2O (R12091__in)
   H+ + Dihydrochanoclavine-I aldehyde <-> H2O + 6,8-Dimethyl-6,7-didehydroergoline  (inside)

96. L-Dopachrome <=> 5,6-Dihydroxyindole + CO2 (R03674__in)
   L-Dopachrome <-> 5,6-Dihydroxyindole + CO2  (inside)

97. Fumiquinazoline C <=> Fumiquinazoline D (R12421__in)
   Fumiquinazoline C <-> Fumiquinazoline D  (inside)

98. Bathorhodopsin <=> Lumirhodopsin (R05041__in)
   Bathorhodopsin <-> Lumirhodopsin  (inside)

99. Lumirhodopsin <=> Metarhodopsin (R06194__in)
   Lumirhodopsin <-> Metarhodopsin  (inside)

100. 6-Hydroxyferuloyl-CoA <=> Scopoletin + CoA (R11550__in)
   6-Hydroxyferuloyl-CoA <-> Scopoletin + CoA  (inside)

101. 2,6-Dihydroxypseudooxynicotine <=> 2,6-Dihydroxy-N-methylmyosmine + H2O (R07947__in)
   2,6-Dihydroxypseudooxynicotine <-> H2O + 2,6-Dihydroxy-N-methylmyosmine  (inside)

102. Trichloroethanol <=> Chloral (R09149__in)
   Trichloroethanol <-> Chloral  (inside)

103. dTDP-2,6-dideoxy-D-glycero-hex-2-enos-4-ulose <=> dTDP-3,4-dioxo-2,6-dideoxy-D-glucose (R11034__in), EC 4.2.1.159
   dTDP-2,6-dideoxy-D-glycero-hex-2-enos-4-ulose <-> dTDP-3,4-dioxo-2,6-dideoxy-D-glucose  (inside)

104. [Sulfur-carrier protein]-Gly-NH-CH2-C(O)-S-L-cysteine <=> [Sulfur-carrier protein]-Gly-Gly-L-Cys (R11523__in), EC 3.13.1.6
   [Sulfur-carrier protein]-Gly-NH-CH2-C(O)-S-L-cysteine <-> [Sulfur-carrier protein]-Gly-Gly-L-Cys  (inside)

105. 4-Methyl-2-oxopentanoate + CO2 <=> (2S)-2-Isopropyl-3-oxosuccinate (R01652__in), EC 1.1.1.85
   4-Methyl-2-oxopentanoate + CO2 <-> (2S)-2-Isopropyl-3-oxosuccinate  (inside)

106. 9alpha-Hydroxyandrosta-1,4-diene-3,17-dione <=> 3-Hydroxy-9,10-secoandrosta-1,3,5(10)-triene-9,17-dione (R09885__in)
   9alpha-Hydroxyandrosta-1,4-diene-3,17-dione <-> 3-Hydroxy-9,10-secoandrosta-1,3,5(10)-triene-9,17-dione  (inside)

107. 3alpha-Hydroxy-3,5-dihydromonacolin L acid <=> Monacolin L acid + H2O (R10792__in), EC 1.14.14.124
   3alpha-Hydroxy-3,5-dihydromonacolin L acid <-> H2O + Monacolin L acid  (inside)

108. 2 2,3,6-Trihydroxypyridine + 2 Oxygen <=> Blue pigment + 2 Hydrogen peroxide (R07948__in)
   2 Oxygen + 2 2,3,6-Trihydroxypyridine <-> Blue pigment + 2 Hydrogen peroxide  (inside)

109. FMN-N5-oxide + NADH <=> FMN + H2O + NAD+ + H+ (R12539__in), EC 1.14.14.22, 1.14.99.46
   FMN-N5-oxide + NADH <-> H2O + H+ + NAD+ + FMN  (inside)

110. (1R,2S)-Naphthalene 1,2-oxide <=> 2-Naphthol (R07011__in)
   (1R,2S)-Naphthalene 1,2-oxide <-> 2-Naphthol  (inside)

111. (1S,2R)-Naphthalene 1,2-oxide <=> 2-Naphthol (R07012__in)
   (1S,2R)-Naphthalene 1,2-oxide <-> 2-Naphthol  (inside)

112. Papaveroxine <=> Narcotine hemiacetal (R10018__in)
   Papaveroxine <-> Narcotine hemiacetal  (inside)

113. Epoxypheophorbide a + H2O <=> Red chlorophyll catabolite (R11228__in), EC 1.14.15.17
   Epoxypheophorbide a + H2O <-> Red chlorophyll catabolite  (inside)

114. 4'-O-Desmethylpapaveroxine <=> Narcotoline hemiacetal (R11695__in)
   4'-O-Desmethylpapaveroxine <-> Narcotoline hemiacetal  (inside)

115. 2-Succinylbenzoyl-CoA <=> Spirodilactone + CoA (R05455__in)
   2-Succinylbenzoyl-CoA <-> Spirodilactone + CoA  (inside)

116. 16-Epivellosimine <=> Vellosimine (R05826__in)
   16-Epivellosimine <-> Vellosimine  (inside)

117. 1-Carboxybiuret <=> Biuret + CO2 (R12335__in)
   1-Carboxybiuret <-> CO2 + Biuret  (inside)

118. 4,5-seco-Dopa <=> Betalamic acid + H2O (R08837__in)
   4,5-seco-Dopa <-> H2O + Betalamic acid  (inside)

119. 3-Methoxytyramine + Betalamic acid <=> 3-Methoxytyramine-betaxanthin + H2O (R08831__in)
   3-Methoxytyramine + Betalamic acid <-> H2O + 3-Methoxytyramine-betaxanthin  (inside)

120. cyclo-Dopa-glucuronylglucoside + Betalamic acid <=> Amaranthin + H2O (R08818__in)
   cyclo-Dopa-glucuronylglucoside + Betalamic acid <-> H2O + Amaranthin  (inside)

121. 3,4-Dihydroxy-L-phenylalanine + Betalamic acid <=> Dopaxanthin + H2O (R08827__in)
   Betalamic acid + 3,4-Dihydroxy-L-phenylalanine <-> H2O + Dopaxanthin  (inside)

122. Dopamine + Betalamic acid <=> Miraxanthin-V + H2O (R08835__in)
   Dopamine + Betalamic acid <-> H2O + Miraxanthin-V  (inside)

123. cyclo-Dopa 5-O-glucoside + Betalamic acid <=> Betanin + H2O (R08820__in)
   cyclo-Dopa 5-O-glucoside + Betalamic acid <-> H2O + Betanin  (inside)

124. L-Tyrosine + Betalamic acid <=> Portulacaxanthin II + H2O (R08825__in)
   L-Tyrosine + Betalamic acid <-> H2O + Portulacaxanthin II  (inside)

125. (E)-2-Methylbutanal oxime <=> (Z)-2-Methylbutanal oxime (R10030__in), EC 1.14.14.41
   (E)-2-Methylbutanal oxime <-> (Z)-2-Methylbutanal oxime  (inside)

126. 4 4-Hydroxylamino-2,6-dinitrotoluene + Oxygen <=> 2 2,2',6,6'-Tetranitro-4,4'-azoxytoluene + 4 H2O (R08020__in)
   Oxygen + 4 4-Hydroxylamino-2,6-dinitrotoluene <-> 4 H2O + 2 2,2',6,6'-Tetranitro-4,4'-azoxytoluene  (inside)

127. Iminoglycine + H2O <=> Glyoxylate + Ammonia (R10245__in), EC 1.4.3.19
   H2O + Iminoglycine <-> Glyoxylate + Ammonia  (inside)